# Quorum sensing - Bacillus subtilis subsp. subtilis BSP1
KEGG pathway bsl02024
Organism: Bacillus subtilis subsp. subtilis BSP1 (Prokaryotes > Bacteria > Bacilli > Bacillus)
The steps and any description are KEGG's general ones. This genome's genes are matched to them by orthology.
Class: Cellular Processes > Cellular community - prokaryotes

Quorum sensing (QS) is a regulatory system that allows bacteria to share information about cell density and adjust gene expression accordingly. All QS bacteria produce and release chemical signal molecules called autoinducers (AIs) that increase in concentration as a function of cell density. The most commonly studied AIs belong to one of the following three categories: acylated homoserine lactones, also referred to as AI-1, used by Gram-negative bacteria; peptide signals, used by Gram-positive bacteria; and AI-2, used by both Gram-negative and Gram-positive bacteria. QS can be divided into at least 4 steps: production of AIs by the bacterial cell; release of AIs, either actively or passively, into the surrounding environment; recognition of AIs by specific receptors; and leading to changes in gene regulation once they exceed a threshold concentration. The processes controlled by QS include virulence, competence, conjugation, antibiotic production, motility, sporulation, and biofilm formation.

Interactions and regulation (reference wiring, genes placed by orthology)
  A7A1_2167 [luxS] is linked to R-THMF (relation type not given).
  A7A1_2282 [comX] is linked to A7A1_2281 [comP] via ComX pheromone.
  A7A1_2281 [comP] activates A7A1_2280 [comA] by phosphorylation.
  A7A1_2280 [comA] induces expression of A7A1_2207 [srfAC] and A7A1_2206 [srfATE].
  A7A1_2280 [comA] inhibits A7A1_0165 [rapF].
  A7A1_3100 [phrC] is linked to A7A1_3101 [rapC] and A7A1_1043 [rapB] via PhrC pentapeptide/PhrF pentapeptide/PhrK pentapeptide.
  A7A1_1043 [rapB] inhibits A7A1_2729 [spo0F] by dephosphorylation.
  A7A1_2729 [spo0F] activates A7A1_3620 [spo0A] by phosphorylation.
  A7A1_3101 [rapC] inhibits A7A1_2280 [comA].
  A7A1_0166 [phrF] is linked to A7A1_0165 [rapF] via PhrC pentapeptide/PhrF pentapeptide/PhrK pentapeptide.
  A7A1_0253 [phrA] is linked to A7A1_0252 [rapA] via PhrC pentapeptide/PhrF pentapeptide/PhrK pentapeptide.
  A7A1_0252 [rapA] inhibits A7A1_2729 [spo0F] by dephosphorylation.
  A7A1_2380 [rapG] inhibits A7A1_2280 [comA] and A7A1_1177 [degU].
  A7A1_0848 [rapH]/A7A1_1727 [rapH] inhibits A7A1_2280 [comA] and A7A1_1177 [degU].
  A7A1_0848 [rapH]/A7A1_1727 [rapH] inhibits A7A1_2729 [spo0F] by dephosphorylation.
  A7A1_0434 [spo0B] activates A7A1_3620 [spo0A] by phosphorylation.

Genes
  A7A1_2167: Luxs-like protein [K07173; EC 4.4.1.21]
  A7A1_3345: RNA-binding protein Hfq [K03666]
  A7A1_2957: Anthranilate synthase component 1 [K01657; EC 4.1.3.27]
  A7A1_0657: Pectate lyase [K01728; EC 4.2.2.2]
  A7A1_3191: Long-chain-fatty-acid--CoA ligase [K01897; EC 6.2.1.3]
  A7A1_3707: Hypothetical protein YhfL [K01897; EC 6.2.1.3]
  A7A1_0849: Hypothetical protein YdhT [K01218; EC 3.2.1.78]
  A7A1_1392: Beta-mannanase [K01218; EC 3.2.1.78]
  A7A1_2761: Mannanase [K01218; EC 3.2.1.78]
  A7A1_3017: Riboflavin-specific deaminase [K11752; EC 3.5.4.26, 1.1.1.193]
  A7A1_0960: Oligopeptide ABC transporter binding lipoprotein OppA [K15580]
  A7A1_0961: Oligopeptide ABC transporter permease OppB [K15581]
  A7A1_0962: Oligopeptide transport system permease protein OppC [K15582]
  A7A1_0963: Oligopeptide ABC transport protein OppD [K15583]
  A7A1_0964: Oligopeptide transport ATP-binding protein OppF [K10823]
  A7A1_0955: Oligopeptide-binding protein AppA precursor [K02035]
  A7A1_0956: Oligopeptide ABC transporter AppB [K02033]
  A7A1_0957: Oligopeptide transport system permease protein AppC [K02034]
  A7A1_0953: Oligopeptide transport ATP-binding protein AppD [K02031]
  A7A1_0954: Oligopeptide transport ATP-binding protein AppF [K02032]
  A7A1_1444: Hypothetical protein YkfD [K02032]
  A7A1_1287: Membrane protein OxaA 1 [K03217]
  A7A1_3654: Membrane protein OxaA 2 [K03217]
  A7A1_3257: Extracellular metalloprotease [K01318; EC 3.4.21.19]
  A7A1_2282: Competence pheromone [K02253]
  A7A1_2283: Competence regulatory protein ComQ [K02251]
  A7A1_2281: Sensor protein ComP [K07680; EC 2.7.13.3]
  A7A1_2280: Respons regulator ComA [K07691]
  A7A1_3692: Competence transcription factor ComK [K02250]
  A7A1_2207: Surfactin synthetase [K15656]
  A7A1_2206: Surfactin synthetase thioesterase subunit [K15657]
  A7A1_3100: Competence and sporulation factor [K06353]
  A7A1_0166: hypothetical protein [K06355]
  A7A1_0253: Phosphatase RapA inhibitor [K06352]
  A7A1_0846: Phosphatase RapE inhibitor [K06354]
  A7A1_0407: Protein-export membrane protein SecDF [K12257]
  A7A1_0106: Preprotein translocase subunit SecE [K03073]
  A7A1_2582: Protein-export membrane protein SecG [K03075]
  A7A1_0070: Preprotein translocase SecY subunit [K03076]
  A7A1_0412: Membrane protein YrbF [K03210]
  A7A1_1197: Preprotein translocase SecA [K03070; EC 7.4.2.8]
  A7A1_3490: Cell division protein FtsY [K03110]
  A7A1_3487: Signal recognition particle protein [K03106; EC 3.6.5.4]
  A7A1_3101: Response regulator aspartate phosphatase RapC [K06361; EC 3.1.-.-]
  A7A1_0165: Response regulator aspartate phosphatase F [K06364; EC 3.1.-.-]
  A7A1_2380: Response regulator aspartate phosphatase G [K06365; EC 3.1.-.-]
  A7A1_0848: Response regulator aspartate phosphatase H [K06366; EC 3.1.-.-]
  A7A1_1727: Response regulator aspartate phosphatase H [K06366; EC 3.1.-.-]
  A7A1_0252: Response regulator aspartate phosphatase A [K06359; EC 3.1.-.-]
  A7A1_1043: Response regulator aspartate phosphatase B [K06360; EC 3.1.-.-]
  A7A1_1177: Transcriptional regulatory protein DegU [K07692]
  A7A1_2729: Stage sporulation protein F [K02490]
  A7A1_0434: Sporulation initiation phosphotransferase B [K06375; EC 2.7.-.-]
  A7A1_3620: Stage 0 sporulation protein A [K07699]
  A7A1_0926: Neutral protease B precursor [K08777; EC 3.4.24.-]
